Amino sugar and nucleotide sugar metabolism in Saccharomyces cerevisiae S288C
Subsystem of Model Exported from COBRA Toolbox (hongzhonglu/yeast_GEM_multi_omics_analysis), a genome-scale metabolic model of Saccharomyces cerevisiae S288C. It holds 6 reactions and 8 genes.

1. glucosamine-6-phosphate deaminase
   alpha-D-glucosamine 6-phosphate + H2O => ammonium + D-fructose 6-phosphate  (cytoplasm)

2. N-acetylglucosamine-6-phosphate synthase
   acetyl-CoA + alpha-D-glucosamine 6-phosphate => CoA + H+ + N-acetyl-D-glucosamine 6-phosphate  (cytoplasm)
   Genes: GNA1 [YFL017C]
   Note: alternative MetaNetX ID MNXR124394 (PR #220) | rxnDirection curated (PR #227)

3. UDP-N-acetylglucosamine diphosphorylase
   H+ + N-acetyl-alpha-D-glucosamine 1-phosphate + UTP <=> diphosphate + UDP-N-acetyl-alpha-D-glucosamine  (cytoplasm)
   Genes: QRI1 [YDL103C]

4. chitin synthase
   UDP-N-acetyl-alpha-D-glucosamine => chitin + H+ + UDP  (cytoplasm)
   Genes: CHS3 [YBR023C] or CHS2 [YBR038W] or CHS1 [YNL192W]

5. NADH:ferricytochrome-b5 oxidoreductase
   NADH + 2 Ferricytochrome b5 <=> H+ + NAD + 2 Ferrocytochrome b5  (cytoplasm)
   Genes: CBR1 [YIL043C] or PGA3 [YML125C]
   Note: added after new annotation (PR #142)

6. NADH-cytochrome b5 reductase 1 (EC 1.6.2.2) (Microsomal cytochrome b reductase) (P35)
   NADH + 2 Ferricytochrome b5 <=> H+ + NAD + 2 Ferrocytochrome b5  (cytoplasm)
   Genes: CBR1 [YIL043C] or MCR1 [YKL150W] or PGA3 [YML125C]
   Note: added after new annotation (PR #142)

Genes: CHS3, CHS2, CHS1, GNA1, QRI1, CBR1, PGA3, MCR1